Eucalyptus_grandis_SEED_model (dengxiao01/model_contorl): cis-vaccenate biosynthesis
Organism: Eucalyptus grandis
3 reactions and 10 genes.
The model file names no subsystems; reactions are grouped by the subsystem or pathway that their identifiers have in BiGG, VMH, KEGG or MetaCyc, so a group may be only a fragment of its pathway.

1. RXN-9555, EC 3.1.2.14
   H2O + Cis-vaccenoyl-ACPs <=> H+ + ACP + (11Z)-octadec-11-enoate  (stroma_0)
   Genes: Eucgr.H00777.1 or Eucgr.H00770.1 or Eucgr.C04139.1 or Eucgr.H00773.1 or Eucgr.H00774.1 or Eucgr.C01082.1

2. FabF_d0, EC 2.3.1.179
   CO2 + ACP + 3-oxo-cis-vaccenoyl-ACPs => Malonyl-acyl-carrierprotein- + O-(S-9Z-hexadecenoylpantetheine-4'-phosphoryl)-L-serine residue  (stroma_0)
   Genes: Eucgr.D00305.1 or Eucgr.D01763.1

3. 1.3.1.9-RXN
   NAD + Cis-vaccenoyl-ACPs <=> NADH + H+ + a ( 2-trans-11-cis)-octadeca-2,11-dienoyl-[acyl-carrier protein]  (stroma_0)
   Genes: Eucgr.B02592.1 or Eucgr.A02448.1

Genes: Eucgr.D00305.1, Eucgr.D01763.1, Eucgr.H00777.1, Eucgr.H00770.1, Eucgr.C04139.1, Eucgr.H00773.1, Eucgr.H00774.1, Eucgr.C01082.1, Eucgr.B02592.1, Eucgr.A02448.1